Latilactobacillus_sakei_ELA214065_testmultiplegenomes (TheMEMOLab/SalmonMicrobialGenomeAtlas_SMGA): Exchange/demand reaction
Organism: Latilactobacillus sakei
125 reactions and 109 genes.

reaction | equation | compartment | EC | gene rule | PMID
Demand for ATP, Cytosolic | ATP + H2O -> ADP + H+ + phosphate | cytosol | - | - | -
DNA replication | -> DNA replication | cytosol | - | Latilactobacillus_sakei_ELA214065__testmultiplegenomes.RAST.CDS.1264 or (Latilactobacillus_sakei_ELA214065__testmultiplegenomes.RAST.CDS.109 and Latilactobacillus_sakei_ELA214065__testmultiplegenomes.RAST.CDS.1818 and Latilactobacillus_sakei_ELA214065__testmultiplegenomes.RAST.CDS.120 and Latilactobacillus_sakei_ELA214065__testmultiplegenomes.RAST.CDS.833 and Latilactobacillus_sakei_ELA214065__testmultiplegenomes.RAST.CDS.1064 and Latilactobacillus_sakei_ELA214065__testmultiplegenomes.RAST.CDS.1058 and Latilactobacillus_sakei_ELA214065__testmultiplegenomes.RAST.CDS.1407 and Latilactobacillus_sakei_ELA214065__testmultiplegenomes.RAST.CDS.1819 and Latilactobacillus_sakei_ELA214065__testmultiplegenomes.RAST.CDS.1822 and Latilactobacillus_sakei_ELA214065__testmultiplegenomes.RAST.CDS.853 and Latilactobacillus_sakei_ELA214065__testmultiplegenomes.RAST.CDS.1823 and Latilactobacillus_sakei_ELA214065__testmultiplegenomes.RAST.CDS.128 and Latilactobacillus_sakei_ELA214065__testmultiplegenomes.RAST.CDS.119 and Latilactobacillus_sakei_ELA214065__testmultiplegenomes.RAST.CDS.161 and (Latilactobacillus_sakei_ELA214065__testmultiplegenomes.RAST.CDS.86 or Latilactobacillus_sakei_ELA214065__testmultiplegenomes.RAST.CDS.1038) and Latilactobacillus_sakei_ELA214065__testmultiplegenomes.RAST.CDS.1816) or Latilactobacillus_sakei_ELA214065__testmultiplegenomes.RAST.CDS.737 | -
Protein biosynthesis | -> Protein biosynthesis | cytosol | - | (Latilactobacillus_sakei_ELA214065__testmultiplegenomes.RAST.CDS.521 and Latilactobacillus_sakei_ELA214065__testmultiplegenomes.RAST.CDS.735 and Latilactobacillus_sakei_ELA214065__testmultiplegenomes.RAST.CDS.734 and Latilactobacillus_sakei_ELA214065__testmultiplegenomes.RAST.CDS.537 and Latilactobacillus_sakei_ELA214065__testmultiplegenomes.RAST.CDS.520 and Latilactobacillus_sakei_ELA214065__testmultiplegenomes.RAST.CDS.704 and Latilactobacillus_sakei_ELA214065__testmultiplegenomes.RAST.CDS.930 and Latilactobacillus_sakei_ELA214065__testmultiplegenomes.RAST.CDS.550 and Latilactobacillus_sakei_ELA214065__testmultiplegenomes.RAST.CDS.540 and Latilactobacillus_sakei_ELA214065__testmultiplegenomes.RAST.CDS.1273 and Latilactobacillus_sakei_ELA214065__testmultiplegenomes.RAST.CDS.527 and Latilactobacillus_sakei_ELA214065__testmultiplegenomes.RAST.CDS.1406 and Latilactobacillus_sakei_ELA214065__testmultiplegenomes.RAST.CDS.718 and Latilactobacillus_sakei_ELA214065__testmultiplegenomes.RAST.CDS.440 and Latilactobacillus_sakei_ELA214065__testmultiplegenomes.RAST.CDS.534 and Latilactobacillus_sakei_ELA214065__testmultiplegenomes.RAST.CDS.1108 and Latilactobacillus_sakei_ELA214065__testmultiplegenomes.RAST.CDS.1427 and Latilactobacillus_sakei_ELA214065__testmultiplegenomes.RAST.CDS.273 and Latilactobacillus_sakei_ELA214065__testmultiplegenomes.RAST.CDS.529 and Latilactobacillus_sakei_ELA214065__testmultiplegenomes.RAST.CDS.543 and Latilactobacillus_sakei_ELA214065__testmultiplegenomes.RAST.CDS.1049 and Latilactobacillus_sakei_ELA214065__testmultiplegenomes.RAST.CDS.765 and Latilactobacillus_sakei_ELA214065__testmultiplegenomes.RAST.CDS.1383 and Latilactobacillus_sakei_ELA214065__testmultiplegenomes.RAST.CDS.389 and Latilactobacillus_sakei_ELA214065__testmultiplegenomes.RAST.CDS.544 and Latilactobacillus_sakei_ELA214065__testmultiplegenomes.RAST.CDS.1813 and Latilactobacillus_sakei_ELA214065__testmultiplegenomes.RAST.CDS.817 and Latilactobacillus_sakei_ELA214065__testmultiplegenomes.RAST.CDS.542 and Latilactobacillus_sakei_ELA214065__testmultiplegenomes.RAST.CDS.1558 and Latilactobacillus_sakei_ELA214065__testmultiplegenomes.RAST.CDS.528 and Latilactobacillus_sakei_ELA214065__testmultiplegenomes.RAST.CDS.727 and Latilactobacillus_sakei_ELA214065__testmultiplegenomes.RAST.CDS.815 and Latilactobacillus_sakei_ELA214065__testmultiplegenomes.RAST.CDS.531 and Latilactobacillus_sakei_ELA214065__testmultiplegenomes.RAST.CDS.255 and Latilactobacillus_sakei_ELA214065__testmultiplegenomes.RAST.CDS.216 and Latilactobacillus_sakei_ELA214065__testmultiplegenomes.RAST.CDS.1441 and Latilactobacillus_sakei_ELA214065__testmultiplegenomes.RAST.CDS.526 and Latilactobacillus_sakei_ELA214065__testmultiplegenomes.RAST.CDS.265 and Latilactobacillus_sakei_ELA214065__testmultiplegenomes.RAST.CDS.1815 and Latilactobacillus_sakei_ELA214065__testmultiplegenomes.RAST.CDS.535 and Latilactobacillus_sakei_ELA214065__testmultiplegenomes.RAST.CDS.699 and Latilactobacillus_sakei_ELA214065__testmultiplegenomes.RAST.CDS.536 and Latilactobacillus_sakei_ELA214065__testmultiplegenomes.RAST.CDS.1559 and Latilactobacillus_sakei_ELA214065__testmultiplegenomes.RAST.CDS.282 and Latilactobacillus_sakei_ELA214065__testmultiplegenomes.RAST.CDS.133 and Latilactobacillus_sakei_ELA214065__testmultiplegenomes.RAST.CDS.494 and Latilactobacillus_sakei_ELA214065__testmultiplegenomes.RAST.CDS.530 and Latilactobacillus_sakei_ELA214065__testmultiplegenomes.RAST.CDS.402 and Latilactobacillus_sakei_ELA214065__testmultiplegenomes.RAST.CDS.719 and Latilactobacillus_sakei_ELA214065__testmultiplegenomes.RAST.CDS.475 and Latilactobacillus_sakei_ELA214065__testmultiplegenomes.RAST.CDS.522 and Latilactobacillus_sakei_ELA214065__testmultiplegenomes.RAST.CDS.444 and Latilactobacillus_sakei_ELA214065__testmultiplegenomes.RAST.CDS.310 and Latilactobacillus_sakei_ELA214065__testmultiplegenomes.RAST.CDS.549 and (Latilactobacillus_sakei_ELA214065__testmultiplegenomes.RAST.CDS.1339 or Latilactobacillus_sakei_ELA214065__testmultiplegenomes.RAST.CDS.260) and Latilactobacillus_sakei_ELA214065__testmultiplegenomes.RAST.CDS.834 and Latilactobacillus_sakei_ELA214065__testmultiplegenomes.RAST.CDS.545 and Latilactobacillus_sakei_ELA214065__testmultiplegenomes.RAST.CDS.841 and Latilactobacillus_sakei_ELA214065__testmultiplegenomes.RAST.CDS.1403 and (Latilactobacillus_sakei_ELA214065__testmultiplegenomes.RAST.CDS.1382 or Latilactobacillus_sakei_ELA214065__testmultiplegenomes.RAST.CDS.1020) and Latilactobacillus_sakei_ELA214065__testmultiplegenomes.RAST.CDS.1824 and Latilactobacillus_sakei_ELA214065__testmultiplegenomes.RAST.CDS.1402 and Latilactobacillus_sakei_ELA214065__testmultiplegenomes.RAST.CDS.538 and Latilactobacillus_sakei_ELA214065__testmultiplegenomes.RAST.CDS.160 and (Latilactobacillus_sakei_ELA214065__testmultiplegenomes.RAST.CDS.532 or Latilactobacillus_sakei_ELA214065__testmultiplegenomes.RAST.CDS.452) and Latilactobacillus_sakei_ELA214065__testmultiplegenomes.RAST.CDS.159 and Latilactobacillus_sakei_ELA214065__testmultiplegenomes.RAST.CDS.533 and Latilactobacillus_sakei_ELA214065__testmultiplegenomes.RAST.CDS.541 and Latilactobacillus_sakei_ELA214065__testmultiplegenomes.RAST.CDS.546 and Latilactobacillus_sakei_ELA214065__testmultiplegenomes.RAST.CDS.1817 and Latilactobacillus_sakei_ELA214065__testmultiplegenomes.RAST.CDS.539 and Latilactobacillus_sakei_ELA214065__testmultiplegenomes.RAST.CDS.1557 and Latilactobacillus_sakei_ELA214065__testmultiplegenomes.RAST.CDS.518 and Latilactobacillus_sakei_ELA214065__testmultiplegenomes.RAST.CDS.215) or Latilactobacillus_sakei_ELA214065__testmultiplegenomes.RAST.CDS.925 or Latilactobacillus_sakei_ELA214065__testmultiplegenomes.RAST.CDS.264 or Latilactobacillus_sakei_ELA214065__testmultiplegenomes.RAST.CDS.274 | -
RNA transcription | -> RNA transcription | cytosol | - | Latilactobacillus_sakei_ELA214065__testmultiplegenomes.RAST.CDS.1259 and Latilactobacillus_sakei_ELA214065__testmultiplegenomes.RAST.CDS.1749 and (Latilactobacillus_sakei_ELA214065__testmultiplegenomes.RAST.CDS.1176 or Latilactobacillus_sakei_ELA214065__testmultiplegenomes.RAST.CDS.554 or Latilactobacillus_sakei_ELA214065__testmultiplegenomes.RAST.CDS.553) and Latilactobacillus_sakei_ELA214065__testmultiplegenomes.RAST.CDS.738 and Latilactobacillus_sakei_ELA214065__testmultiplegenomes.RAST.CDS.1748 and Latilactobacillus_sakei_ELA214065__testmultiplegenomes.RAST.CDS.1825 and Latilactobacillus_sakei_ELA214065__testmultiplegenomes.RAST.CDS.852 and Latilactobacillus_sakei_ELA214065__testmultiplegenomes.RAST.CDS.519 and (Latilactobacillus_sakei_ELA214065__testmultiplegenomes.RAST.CDS.1176 or Latilactobacillus_sakei_ELA214065__testmultiplegenomes.RAST.CDS.554 or Latilactobacillus_sakei_ELA214065__testmultiplegenomes.RAST.CDS.553) | -
Boundary reactions, cytosol, leaves the system: Hydroquinone; KDO(2)-lipid IV(A) with laurate.
Boundary reactions, extracellular space, both ways: 1,2-Diacyl-sn-glycerol (dioctadecanoyl, n-C18:0); meso-2,6-Diaminoheptanedioate; 4-hydroxybenzoate; Acetate; Acetaldehyde; N-acetyl-D-glucosamine; Adenosylcobalamin; S-Adenosyl-L-homocysteine; L-alanyl-L-aspartate; L-alanyl-L-glutamine; L-alanyl-L-glutamate; L-alanylglycine; L-alanyl-L-histidine; L-alanyl-L-leucine; L-alanyl-L-threonine; Allantoin; D-Arabinose; L-arabinose; Arbutin; L-arginine; Arsenobetaine; L-aspartate; Biotin; calcium(2+); Cob(I)alamin; Cadmium; cellobiose; L-cysteinylglycine; Choline; Choline sulfate; chorismate; Citrate; Chloride; Carbon dioxide; Co2+; cytosine; crotonobetaine; Cu2+; laurate; Ethanol; Fe3+; Folate; Formate; D-Fructose; D-Galactose; galactitol; D-Glucosamine; gamma-butyrobetaine; D-glucose; D-gluconate; L-glutamine; L-glutamate; Glycyl-L-asparagine; Glycyl-L-aspartate; glycine betaine; Glycerol; Glycerol 3-phosphate; Gly-Cys; Glycyl-L-glutamine; Glycyl-L-glutamate; Glycylleucine; Glycyl-L-methionine; Glycylphenylalanine; Glycylproline; Glycyl-L-tyrosine; proton; Water; Hg2+; L-histidine; Hypoxanthine; L-isoleucine; potassium; L-leucine; L-lysine; Maltose; D-Mannose; mannotriose (beta-1,4); D-Methionine; L-methionine; L-methionyl-L-alanine; L-methionine-R-sulfoxide; L-Methionine Sulfoxide; magnesium; Mn2+; D-Mannitol; Sodium; Nicotinate; Ammonium; O2; Ornithine; Lead; L-phenylalanine; Protoheme; hydrogenphosphate; (R)-Pantothenate; L-proline; Putrescine; D-ribose; Riboflavin; Salicin; D-glucitol; Siroheme; sulfate; Spermidine; Stachyose; Succinate; Sucrose; Thiamin; L-threonine; Trehalose; L-tryptophan; tetradecanoate (n-C14:0); L-tyrosine; uracil; L-valine; Xanthine; aldehydo-D-xylose; Zinc.
Boundary reactions, cytosol, both ways: Produced biomass.

Genes: Latilactobacillus_sakei_ELA214065__testmultiplegenomes.RAST.CDS.1264, Latilactobacillus_sakei_ELA214065__testmultiplegenomes.RAST.CDS.109, Latilactobacillus_sakei_ELA214065__testmultiplegenomes.RAST.CDS.1818, Latilactobacillus_sakei_ELA214065__testmultiplegenomes.RAST.CDS.120, Latilactobacillus_sakei_ELA214065__testmultiplegenomes.RAST.CDS.833, Latilactobacillus_sakei_ELA214065__testmultiplegenomes.RAST.CDS.1064, Latilactobacillus_sakei_ELA214065__testmultiplegenomes.RAST.CDS.1058, Latilactobacillus_sakei_ELA214065__testmultiplegenomes.RAST.CDS.1407, Latilactobacillus_sakei_ELA214065__testmultiplegenomes.RAST.CDS.1819, Latilactobacillus_sakei_ELA214065__testmultiplegenomes.RAST.CDS.1822, Latilactobacillus_sakei_ELA214065__testmultiplegenomes.RAST.CDS.853, Latilactobacillus_sakei_ELA214065__testmultiplegenomes.RAST.CDS.1823, Latilactobacillus_sakei_ELA214065__testmultiplegenomes.RAST.CDS.128, Latilactobacillus_sakei_ELA214065__testmultiplegenomes.RAST.CDS.119, Latilactobacillus_sakei_ELA214065__testmultiplegenomes.RAST.CDS.161, Latilactobacillus_sakei_ELA214065__testmultiplegenomes.RAST.CDS.86, Latilactobacillus_sakei_ELA214065__testmultiplegenomes.RAST.CDS.1038, Latilactobacillus_sakei_ELA214065__testmultiplegenomes.RAST.CDS.1816, Latilactobacillus_sakei_ELA214065__testmultiplegenomes.RAST.CDS.737, Latilactobacillus_sakei_ELA214065__testmultiplegenomes.RAST.CDS.521, Latilactobacillus_sakei_ELA214065__testmultiplegenomes.RAST.CDS.735, Latilactobacillus_sakei_ELA214065__testmultiplegenomes.RAST.CDS.734, Latilactobacillus_sakei_ELA214065__testmultiplegenomes.RAST.CDS.537, Latilactobacillus_sakei_ELA214065__testmultiplegenomes.RAST.CDS.520, Latilactobacillus_sakei_ELA214065__testmultiplegenomes.RAST.CDS.704, Latilactobacillus_sakei_ELA214065__testmultiplegenomes.RAST.CDS.930, Latilactobacillus_sakei_ELA214065__testmultiplegenomes.RAST.CDS.550, Latilactobacillus_sakei_ELA214065__testmultiplegenomes.RAST.CDS.540, Latilactobacillus_sakei_ELA214065__testmultiplegenomes.RAST.CDS.1273, Latilactobacillus_sakei_ELA214065__testmultiplegenomes.RAST.CDS.527, Latilactobacillus_sakei_ELA214065__testmultiplegenomes.RAST.CDS.1406, Latilactobacillus_sakei_ELA214065__testmultiplegenomes.RAST.CDS.718, Latilactobacillus_sakei_ELA214065__testmultiplegenomes.RAST.CDS.440, Latilactobacillus_sakei_ELA214065__testmultiplegenomes.RAST.CDS.534, Latilactobacillus_sakei_ELA214065__testmultiplegenomes.RAST.CDS.1108, Latilactobacillus_sakei_ELA214065__testmultiplegenomes.RAST.CDS.1427, Latilactobacillus_sakei_ELA214065__testmultiplegenomes.RAST.CDS.273, Latilactobacillus_sakei_ELA214065__testmultiplegenomes.RAST.CDS.529, Latilactobacillus_sakei_ELA214065__testmultiplegenomes.RAST.CDS.543, Latilactobacillus_sakei_ELA214065__testmultiplegenomes.RAST.CDS.1049, Latilactobacillus_sakei_ELA214065__testmultiplegenomes.RAST.CDS.765, Latilactobacillus_sakei_ELA214065__testmultiplegenomes.RAST.CDS.1383, Latilactobacillus_sakei_ELA214065__testmultiplegenomes.RAST.CDS.389, Latilactobacillus_sakei_ELA214065__testmultiplegenomes.RAST.CDS.544, Latilactobacillus_sakei_ELA214065__testmultiplegenomes.RAST.CDS.1813, Latilactobacillus_sakei_ELA214065__testmultiplegenomes.RAST.CDS.817, Latilactobacillus_sakei_ELA214065__testmultiplegenomes.RAST.CDS.542, Latilactobacillus_sakei_ELA214065__testmultiplegenomes.RAST.CDS.1558, Latilactobacillus_sakei_ELA214065__testmultiplegenomes.RAST.CDS.528, Latilactobacillus_sakei_ELA214065__testmultiplegenomes.RAST.CDS.727, Latilactobacillus_sakei_ELA214065__testmultiplegenomes.RAST.CDS.815, Latilactobacillus_sakei_ELA214065__testmultiplegenomes.RAST.CDS.531, Latilactobacillus_sakei_ELA214065__testmultiplegenomes.RAST.CDS.255, Latilactobacillus_sakei_ELA214065__testmultiplegenomes.RAST.CDS.216, Latilactobacillus_sakei_ELA214065__testmultiplegenomes.RAST.CDS.1441, Latilactobacillus_sakei_ELA214065__testmultiplegenomes.RAST.CDS.526, Latilactobacillus_sakei_ELA214065__testmultiplegenomes.RAST.CDS.265, Latilactobacillus_sakei_ELA214065__testmultiplegenomes.RAST.CDS.1815, Latilactobacillus_sakei_ELA214065__testmultiplegenomes.RAST.CDS.535, Latilactobacillus_sakei_ELA214065__testmultiplegenomes.RAST.CDS.699, Latilactobacillus_sakei_ELA214065__testmultiplegenomes.RAST.CDS.536, Latilactobacillus_sakei_ELA214065__testmultiplegenomes.RAST.CDS.1559, Latilactobacillus_sakei_ELA214065__testmultiplegenomes.RAST.CDS.282, Latilactobacillus_sakei_ELA214065__testmultiplegenomes.RAST.CDS.133, Latilactobacillus_sakei_ELA214065__testmultiplegenomes.RAST.CDS.494, Latilactobacillus_sakei_ELA214065__testmultiplegenomes.RAST.CDS.530, Latilactobacillus_sakei_ELA214065__testmultiplegenomes.RAST.CDS.402, Latilactobacillus_sakei_ELA214065__testmultiplegenomes.RAST.CDS.719, Latilactobacillus_sakei_ELA214065__testmultiplegenomes.RAST.CDS.475, Latilactobacillus_sakei_ELA214065__testmultiplegenomes.RAST.CDS.522, Latilactobacillus_sakei_ELA214065__testmultiplegenomes.RAST.CDS.444, Latilactobacillus_sakei_ELA214065__testmultiplegenomes.RAST.CDS.310, Latilactobacillus_sakei_ELA214065__testmultiplegenomes.RAST.CDS.549, Latilactobacillus_sakei_ELA214065__testmultiplegenomes.RAST.CDS.1339, Latilactobacillus_sakei_ELA214065__testmultiplegenomes.RAST.CDS.260, Latilactobacillus_sakei_ELA214065__testmultiplegenomes.RAST.CDS.834, Latilactobacillus_sakei_ELA214065__testmultiplegenomes.RAST.CDS.545, Latilactobacillus_sakei_ELA214065__testmultiplegenomes.RAST.CDS.841, Latilactobacillus_sakei_ELA214065__testmultiplegenomes.RAST.CDS.1403, Latilactobacillus_sakei_ELA214065__testmultiplegenomes.RAST.CDS.1382, Latilactobacillus_sakei_ELA214065__testmultiplegenomes.RAST.CDS.1020, Latilactobacillus_sakei_ELA214065__testmultiplegenomes.RAST.CDS.1824, Latilactobacillus_sakei_ELA214065__testmultiplegenomes.RAST.CDS.1402, Latilactobacillus_sakei_ELA214065__testmultiplegenomes.RAST.CDS.538, Latilactobacillus_sakei_ELA214065__testmultiplegenomes.RAST.CDS.160, Latilactobacillus_sakei_ELA214065__testmultiplegenomes.RAST.CDS.532, Latilactobacillus_sakei_ELA214065__testmultiplegenomes.RAST.CDS.452, Latilactobacillus_sakei_ELA214065__testmultiplegenomes.RAST.CDS.159, Latilactobacillus_sakei_ELA214065__testmultiplegenomes.RAST.CDS.533, Latilactobacillus_sakei_ELA214065__testmultiplegenomes.RAST.CDS.541, Latilactobacillus_sakei_ELA214065__testmultiplegenomes.RAST.CDS.546, Latilactobacillus_sakei_ELA214065__testmultiplegenomes.RAST.CDS.1817, Latilactobacillus_sakei_ELA214065__testmultiplegenomes.RAST.CDS.539, Latilactobacillus_sakei_ELA214065__testmultiplegenomes.RAST.CDS.1557, Latilactobacillus_sakei_ELA214065__testmultiplegenomes.RAST.CDS.518, Latilactobacillus_sakei_ELA214065__testmultiplegenomes.RAST.CDS.215, Latilactobacillus_sakei_ELA214065__testmultiplegenomes.RAST.CDS.925, Latilactobacillus_sakei_ELA214065__testmultiplegenomes.RAST.CDS.264, Latilactobacillus_sakei_ELA214065__testmultiplegenomes.RAST.CDS.274, Latilactobacillus_sakei_ELA214065__testmultiplegenomes.RAST.CDS.1259, Latilactobacillus_sakei_ELA214065__testmultiplegenomes.RAST.CDS.1749, Latilactobacillus_sakei_ELA214065__testmultiplegenomes.RAST.CDS.1176, Latilactobacillus_sakei_ELA214065__testmultiplegenomes.RAST.CDS.554, Latilactobacillus_sakei_ELA214065__testmultiplegenomes.RAST.CDS.553, Latilactobacillus_sakei_ELA214065__testmultiplegenomes.RAST.CDS.738, Latilactobacillus_sakei_ELA214065__testmultiplegenomes.RAST.CDS.1748, Latilactobacillus_sakei_ELA214065__testmultiplegenomes.RAST.CDS.1825, Latilactobacillus_sakei_ELA214065__testmultiplegenomes.RAST.CDS.852, Latilactobacillus_sakei_ELA214065__testmultiplegenomes.RAST.CDS.519